One subsystem of phaeogem Ectocarpus sp2 MALE, a genome-scale metabolic model of Ectocarpus: 4 reactions and 18 genes.

reaction | equation | compartment | EC | gene rule | PMID
2-octaprenyl-3-methyl-5-hydroxy-6-methoxy-1,4-benzoquinone methyltransferase | S-adenosyl-L-methionine + 3-demethylubiquinol-9 => H+ + ubiquinol-9 + S-adenosyl-L-homocysteine | cytosol | - | (Ecto_sp2_M_contig384_9650_1) or (Ecto_sp2_M_contig3455_8971_1) or (Ecto_sp2_M_contig2915_7914_1) | -
solanesyl-diphosphate:4-hydroxybenzoate nonaprenyltransferase | all-trans-nonaprenyl diphosphate + 4-Hydroxybenzoate => 4-hydroxy-3-nonaprenylbenzoate + diphosphate | cytosol | - | (Ecto_sp2_M_contig3531_9101_1) or (Ecto_sp2_M_contig889_15866_1) | -
RXN-9242 | S-adenosyl-L-methionine + 2-methoxy-6-all trans-nonaprenyl-1,4-benzoquinol => H+ + 6-methoxy-3-methyl-2-all-trans-nonaprenyl-1,4-benzoquinol + S-adenosyl-L-homocysteine | cytosol | - | (Ecto_sp2_M_contig1494_3329_1) or (Ecto_sp2_M_contig5334_11882_1) or (Ecto_sp2_M_contig4544_10719_1) or (Ecto_sp2_M_contig386_9687_1) or (Ecto_sp2_M_contig3871_9709_1) or (Ecto_sp2_M_contig343_8927_1) or (Ecto_sp2_M_contig650_13412_1) or (Ecto_sp2_M_contig1275_2004_1 and Ecto_sp2_M_contig1835_4888_1) or (Ecto_sp2_M_contig5365_11920_1) or (Ecto_sp2_M_contig2171_6051_1 and Ecto_sp2_M_contig4199_10228_1) | -
nonaprenyldihydroxybenzoate methyltransferase | S-adenosyl-L-methionine + 3,4-dihydroxy-5-all-trans-nonaprenylbenzoate => H+ + 3-methoxy-4-hydroxy-5-all-trans-nonaprenylbenzoate + S-adenosyl-L-homocysteine | cytosol | - | (Ecto_sp2_M_contig4332_10414_1) or (Ecto_sp2_M_contig384_9650_1) | -

Genes: Ecto_sp2_M_contig384_9650_1, Ecto_sp2_M_contig3455_8971_1, Ecto_sp2_M_contig2915_7914_1, Ecto_sp2_M_contig3531_9101_1, Ecto_sp2_M_contig889_15866_1, Ecto_sp2_M_contig1494_3329_1, Ecto_sp2_M_contig5334_11882_1, Ecto_sp2_M_contig4544_10719_1, Ecto_sp2_M_contig386_9687_1, Ecto_sp2_M_contig3871_9709_1, Ecto_sp2_M_contig343_8927_1, Ecto_sp2_M_contig650_13412_1, Ecto_sp2_M_contig1275_2004_1, Ecto_sp2_M_contig1835_4888_1, Ecto_sp2_M_contig5365_11920_1, Ecto_sp2_M_contig2171_6051_1, Ecto_sp2_M_contig4199_10228_1, Ecto_sp2_M_contig4332_10414_1

Subsystem: ubiquinol-9 biosynthesis (eukaryotic)